One subsystem of Generic genome-scale metabolic model of Homo sapiens (QuantitativeBiology/ai-hackathon-humangem), a genome-scale metabolic model of Homo sapiens: 15 reactions and 10 genes.

reaction | equation | compartment | EC | gene rule | PMID
hydroxide to dehydroascorbic acid conversion | hydroxide + monodehydroascorbate → dehydroascorbic acid + H2O | cytosol | - | - | 11160563
ascorbate to dehydroascorbic acid conversion | ascorbate + lipoic acid ⇌ dehydroascorbic acid + dihydrolipoate | cytosol | 1.8.5.- | - | 11160563
glutaredoxin (dehydroascorbic acid) | dehydroascorbic acid + H+ + NADPH → ascorbate + NADP+ | cytosol | - | GLRX2 or GLRX | -
ascorbate to dehydroascorbic acid conversion | ascorbate + 2 H+ + 2 O2- → dehydroascorbic acid + 2 H2O2 | cytosol | - | - | -
glutathione:dehydroascorbate oxidoreductase | dehydroascorbic acid + 2 GSH → ascorbate + GSSG | cytosol | - | - | -
L-Dehydroascorbate lactonohydrolase | dehydroascorbic acid + H2O → 2,3-diketo-L-gulonate | cytosol | - | - | -
2,3-diketo-L-gulonate decarboxylation | 2,3-diketo-L-gulonate + H2O → CO2 + L-lyxonate | cytosol | - | - | -
2,3-diketo-L-gulonate decarboxylation | 2,3-diketo-L-gulonate + H2O → CO2 + L-xylonate | cytosol | - | - | -
2,3-diketo-L-gulonate to oxalate conversion | 2,3-diketo-L-gulonate + H2O2 → 2 H+ + oxalate + threonate | cytosol | - | - | -
2,3-diketo-L-gulonate hydrolysis | 2,3-diketo-L-gulonate + H2O → H+ + L-erythrulose + oxalate | cytosol | - | - | -
sterol esterase (lipoyllysine) | H2O + lipoyllysine ⇌ lipoic acid + lysine | cytosol | 3.1.1.13 | LIPA or CEL | 2502979
D-glucurono-6,3-lactone hydrolysis | D-glucurono-6,3-lactone + H2O ⇌ glucuronate + H+ | endoplasmic reticulum | - | - | -
L-Gulono-1,4-lactone lactonohydrolase | H2O + L-gulono-1,4-lactone ⇌ H+ + L-gulonate | endoplasmic reticulum | 3.1.1.17 | RGN | -
D-glucurono-6,3-lactone reduction | D-glucurono-6,3-lactone + H+ + NADPH ⇌ L-gulono-1,4-lactone + NADP+ | cytosol | - | - | -
D-Glucuronolactone:NAD+ oxidoreductase | D-glucurono-6,3-lactone + 2 H2O + NAD+ → D-glucarate + 3 H+ + NADH | cytosol | 1.2.1.3 | ALDH3A2 or ALDH2 or ALDH1B1 or ALDH9A1 or ALDH7A1 | -

Genes: GLRX2, GLRX, LIPA, CEL, RGN, ALDH3A2, ALDH2, ALDH1B1, ALDH9A1, ALDH7A1

Subsystem: Ascorbate and aldarate metabolism